One subsystem of filtered-Reactions.tbl (DriesClose/Validation-PaRMMoSaHN), a genome-scale metabolic model of an organism or community that the file does not name: 14 reactions and 11 genes.

1. glutamate racemase, EC 5.1.1.3
   L-Glutamate ⇌ D-Glutamate  (cytosol)
   Genes: KDHFCO_06185

2. UDP-N-acetylmuramoyl-L-alanine:D-glutamate ligase(ADP-forming), EC 6.3.2.9
   ATP + D-Glutamate + UDP-N-acetylmuramoyl-L-alanine → Phosphate + H+ + ADP + UDP-N-acetylmuramoyl-L-alanyl-D-glutamate  (cytosol)
   Genes: KDHFCO_04770

3. UDP-N-acetylmuramoyl-L-alanyl-D-glutamate:(L)-meso-2,6-diaminoheptanedioate gamma-ligase (ADP-forming), EC 6.3.2.13
   ATP + meso-2,6-Diaminopimelate + UDP-N-acetylmuramoyl-L-alanyl-D-glutamate → Phosphate + H+ + ADP + UDP-N-acetylmuramoyl-L-alanyl-D-gamma-glutamyl-meso-2-6-diaminopimelate  (cytosol)
   Genes: KDHFCO_10315

4. UDP-N-acetylmuramoyl-L-alanyl-D-glutamyl-meso-2,6-diaminoheptanedioate:D-alanyl-D-alanine ligase(ADP-forming), EC 6.3.2.10
   ATP + Ala-Ala + UDP-N-acetylmuramoyl-L-alanyl-D-gamma-glutamyl-meso-2-6-diaminopimelate → Phosphate + H+ + ADP + UDP-N-acetylmuramoyl-L-alanyl-D-glutamyl-6-carboxy-L-lysyl-D-alanyl- D-alanine  (cytosol)
   Genes: KDHFCO_01910

5. UDP-N-acetylmuramoyl-L-alanyl-gamma-D-glutamyl-meso-2,6-diaminopimeloyl-D-alanyl-D-alanine:undecaprenyl-phosphate phospho-N-acetylmuramoyl-pentapeptide-transferase, EC 2.7.8.13
   UDP-N-acetylmuramoyl-L-alanyl-D-glutamyl-6-carboxy-L-lysyl-D-alanyl- D-alanine + Undecaprenylphosphate ⇌ UMP + Undecaprenyl-diphospho-N-acetylmuramoyl-L-alanyl-D-glutamyl-meso-2-6-diaminopimeloyl-D-alanyl-D-alanine  (cytosol)
   Genes: KDHFCO_08715

6. UDPMurAc(oyl-L-Ala-D-gamma-Glu-L-Lys-D-Ala-D-Ala):undecaprenyl-phosphate phospho-N-acetylmuramoyl-pentapeptide-transferase, EC 2.7.8.13
   Undecaprenylphosphate + UDPMurAc(oyl-L-Ala-D-gamma-Glu-L-Lys-D-Ala-D-Ala) ⇌ UMP + MurAc(oyl-L-Ala-D-gamma-Glu-L-Lys-D-Ala-D-Ala)-diphospho- undecaprenol  (cytosol)
   Genes: KDHFCO_08715

7. UDP-N-acetyl-D-glucosamine:N-acetyl-alpha-D-muramyl(oyl-L-Ala-gamma-D-Glu-L-Lys-D-Ala-D-Ala)-diphosphoundecaprenol 4-beta-N-acetylglucosaminlytransferase, EC 2.4.1.227
   UDP-N-acetylglucosamine + MurAc(oyl-L-Ala-D-gamma-Glu-L-Lys-D-Ala-D-Ala)-diphospho- undecaprenol ⇌ UDP + Undecaprenyl-diphospho-N-acetylmuramoyl-(N-acetylglucosamine)-L-alanyl-gamma-D-glutamyl-L-lysyl-D-alanyl-D-alanine  (cytosol)
   Genes: KDHFCO_04775

8. UDP-N-acetyl-D-glucosamine:undecaprenyl-diphospho-N-acetylmuramoyl-L-alanyl-gamma-D-glutamyl-meso-2,6-diaminopimeloyl-D-alanyl-D-alanine 4-beta-N-acetylglucosaminlytransferase, EC 2.4.1.227
   UDP-N-acetylglucosamine + Undecaprenyl-diphospho-N-acetylmuramoyl-L-alanyl-D-glutamyl-meso-2-6-diaminopimeloyl-D-alanyl-D-alanine ⇌ UDP + Undecaprenyl-diphospho-N-acetylmuramoyl--N-acetylglucosamine-L-ala-D-glu-meso-2-6-diaminopimeloyl-D-ala-D-ala  (cytosol)
   Genes: KDHFCO_04775

9. Phosphoenolpyruvate:UDP-N-acetyl-D-glucosamine 1-carboxyvinyl-transferase, EC 2.5.1.7
   Phosphoenolpyruvate + UDP-N-acetylglucosamine → Phosphate + UDP-N-acetylglucosamine enolpyruvate  (cytosol)
   Genes: KDHFCO_01735 or KDHFCO_02685

10. UDP-N-acetylmuramate:NADP+ oxidoreductase, EC 1.3.1.98, 1.1.1.158
   H+ + NADH + UDP-N-acetylglucosamine enolpyruvate → NAD + UDP-MurNAc  (cytosol)
   Genes: KDHFCO_06970

11. UDP-N-acetylmuramate:L-alanine ligase (ADP-forming), EC 6.3.2.8
   ATP + L-Alanine + UDP-MurNAc → Phosphate + H+ + ADP + UDP-N-acetylmuramoyl-L-alanine  (cytosol)
   Genes: KDHFCO_12020

12. UDP-N-acetylmuramate:NADP+ oxidoreductase, EC 1.3.1.98, 1.1.1.158
   H+ + NADPH + UDP-N-acetylglucosamine enolpyruvate → NADP + UDP-MurNAc  (cytosol)
   Genes: KDHFCO_06970

13. D-AlanineD-Alanine ligase (ADP-forming), EC 6.3.2.4
   ATP + 2 D-Alanine → Phosphate + H+ + ADP + Ala-Ala  (cytosol)
   Genes: KDHFCO_01905

14. UDP-N-acetylmuramoyl-L-alanyl-D-glutamyl-L-lysine:alanyl-D-alanine ligase (ADP-forming), EC 6.3.2.10
   ATP + Ala-Ala + UDP-N-acetylmuramoyl-L-alanyl-D-glutamyl-L-lysine → Phosphate + H+ + ADP + UDP-N-acetylmuramoyl-L-alanyl-D-glutamyl-L-lysyl-D-alanyl-D-alanine  (cytosol)
   Genes: KDHFCO_01910

Genes: KDHFCO_06185, KDHFCO_01735, KDHFCO_02685, KDHFCO_01905, KDHFCO_04770, KDHFCO_10315, KDHFCO_06970, KDHFCO_12020, KDHFCO_01910, KDHFCO_04775, KDHFCO_08715

Subsystem: PEPTIDOGLYCANSYN-PWY2